# Riboflavin metabolism - Diaphorobacter sp. JS3051
KEGG pathway dis00740
Organism: Diaphorobacter sp. JS3051 (Prokaryotes > Bacteria > Betaproteobacteria > Diaphorobacter)
The steps and any description are KEGG's general ones. This genome's genes are matched to them by orthology.
Only part of this genome's gene assignments is listed here.
Class: Metabolism > Metabolism of cofactors and vitamins

## Reactions
  GTP => 2,5-Diamino-6-(5-phospho-D-ribosylamino)pyrimidin-4(3H)-one. GTP + 4 H2O <=> Formate + 2,5-Diamino-6-(5-phospho-D-ribosylamino)pyrimidin-4(3H)-one + 2 Orthophosphate (R00425, EC 3.5.4.25). Catalysed by 3,4-dihydroxy 2-butanone 4-phosphate synthase / GTP cyclohydrolase II: ribB (I3K84_01755).
  2,5-Diamino-6-(5-phospho-D-ribosylamino)pyrimidin-4(3H)-one => 5-Amino-6-(5'-phosphoribosylamino)uracil. 2,5-Diamino-6-(5-phospho-D-ribosylamino)pyrimidin-4(3H)-one + H2O <=> 5-Amino-6-(5'-phosphoribosylamino)uracil + Ammonia (R03459, EC 3.5.4.26). Catalysed by diaminohydroxyphosphoribosylaminopyrimidine deaminase / 5-amino-6-(5-phosphoribosylamino)uracil reductase: ribD (I3K84_19680).
  5-Amino-6-(5'-phosphoribosylamino)uracil => 5-Amino-6-(5'-phospho-D-ribitylamino)uracil. 5-Amino-6-(5'-phospho-D-ribitylamino)uracil + NADP+ <=> 5-Amino-6-(5'-phosphoribosylamino)uracil + NADPH + H+ (R03458, EC 1.1.1.193). Catalysed by diaminohydroxyphosphoribosylaminopyrimidine deaminase / 5-amino-6-(5-phosphoribosylamino)uracil reductase: ribD.
  D-Ribulose 5-phosphate => L-3,4-Dihydroxybutan-2-one 4-phosphate. D-Ribulose 5-phosphate <=> L-3,4-Dihydroxybutan-2-one 4-phosphate + Formate (R07281, EC 4.1.99.12). Catalysed by 3,4-dihydroxy 2-butanone 4-phosphate synthase: ribB (I3K84_03200); 3,4-dihydroxy 2-butanone 4-phosphate synthase / GTP cyclohydrolase II: ribB.
  Reduced FMN => Dimethylbenzimidazole. Reduced FMN + Oxygen <=> Dimethylbenzimidazole + D-Erythrose 4-phosphate + H2O (R09083, EC 1.13.11.79). Catalysed by 5,6-dimethylbenzimidazole synthase: bluB (I3K84_19735).

## Modules complete in this genome
  Riboflavin biosynthesis, plants and bacteria, GTP => riboflavin/FMN/FAD (M00125)
